phaeogem Thalassiosira pseudonana: NADPH to cytochrome c oxidase via plastocyanin
Organism: Thalassiosira pseudonana
3 reactions and 15 genes.

reaction | equation | compartment | EC | gene rule | PMID
1.18.1.2-RXN: ferredoxin--NADP+ reductase | NADP+ + H+ + 2 a reduced ferredoxin [iron-sulfur] cluster <=> 2 an oxidized ferredoxin [iron-sulfur] cluster + NADPH | extracellular | - | (THAPSDRAFT_4914 and THAPSDRAFT_25892) or (THAPSDRAFT_34592) or (THAPS_10895) | -
PLASTOQUINOL--PLASTOCYANIN-REDUCTASE-RXN: Q-cycle | a plastoquinol [cytosol] + 2 an oxidized plastocyanin [cytosol] + 2 H+ [extracellular] => a plastoquinone [cytosol] + 2 a reduced plastocyanin [cytosol] + 4 H+ [cytosol] | several | - | (THAPSDRAFT_38231 and THAPSDRAFT_270229) or (THAPSDRAFT_bd467) or (THAPSDRAFT_bd573) or (THAPSDRAFT_bd466) or (THAPSDRAFT_32914) | -
RXN1YI0-22 | 4 a reduced plastocyanin [cytosol] + dioxygen [extracellular] + 8 H+ [extracellular] => 4 H+ [cytosol] + 4 an oxidized plastocyanin [cytosol] + 2 H2O [extracellular] | several | - | (THAPSDRAFT_11756) or (THAPSDRAFT_35982) or (THAPSDRAFT_31113) or (THAPSDRAFT_23960) or (THAPSDRAFT_21749) | -

Genes: THAPSDRAFT_4914, THAPSDRAFT_25892, THAPSDRAFT_34592, THAPS_10895, THAPSDRAFT_38231, THAPSDRAFT_270229, THAPSDRAFT_bd467, THAPSDRAFT_bd573, THAPSDRAFT_bd466, THAPSDRAFT_32914, THAPSDRAFT_11756, THAPSDRAFT_35982, THAPSDRAFT_31113, THAPSDRAFT_23960, THAPSDRAFT_21749